Organism: Rattus norvegicus
Category: Metabolic
Propagated by homology from PW016933

Description:
A triglyceride (TG, triacylglycerol, TAG, or triacylglyceride) is an ester derived from glycerol and three fatty acids. Triglycerides are the main constituents of body fat in humans and other animals, as well as vegetable fat. They are also present in the blood to enable the bidirectional transference of adipose fat and blood glucose from the liver, and are a major component of human skin oils. (Wikipedia) De novo biosynthesis of triglycerides is also known as the phosphatidic acid pathway, and it is mainly associated with the liver and adipose tissue. All membrane-localized enzymes are coloured dark green in the image. First, dihydroxyacetone phosphate (or glycerone phosphate) from glycolysis is used by the cytosolic enzyme glycerol-3-phosphate dehydrogenase [NAD(+)] to synthesize sn-glycerol 3-phosphate. Second, the mitochondrial outer membrane enzyme glycerol-3-phosphate acyltransferase esterifies an acyl-group to the sn-1 position of sn-glycerol 3-phosphate to form 1-acyl-sn-glycerol 3-phosphate (lysophosphatidic acid or LPA). The next three steps are localized to the endoplasmic reticulum membrane. The enzyme 1-acyl-sn-glycerol-3-phosphate acyltransferase converts LPA into phosphatidic acid (1,2-diacyl-sn-glycerol 3-phosphate) by esterifying an acyl-group to the sn-2 position of the glycerol backbone. Next, magnesium-dependent phosphatidate phosphatase catalyzes the conversion of phosphatidic acid into diacylglycerol. Last, the enzyme diacylglycerol O-acyltransferase synthesizes triacylglycerol from diacylglycerol and a fatty acyl-CoA.

Proteins:
Glycerol-3-phosphate dehydrogenase [NAD(+)], cytoplasmic (Gpd1, Q5I0F4)

Metabolites:
cis-Vaccenoyl-CoA; Coenzyme A; DG(18:1(11Z)/18:0/0:0); Dihydroxyacetone phosphate; Glycerol 3-phosphate; Hydrogen Ion; LysoPA(18:1(11Z)/0:0); NAD; NADH; PA(18:1(11Z)/18:0); Phosphate; Stearoyl-CoA; TG(18:1(11Z)/18:0/18:1(11Z))[iso3]; Water

Reactions among these elements:
1. Dihydroxyacetone phosphate + NADH => Glycerol 3-phosphate + NAD; catalysed by Glycerol-3-phosphate dehydrogenase [NAD(+)], cytoplasmic
2. cis-Vaccenoyl-CoA + Glycerol 3-phosphate => Coenzyme A + LysoPA(18:1(11Z)/0:0); catalysed by Glycerol-3-phosphate acyltransferase (Gpat2), glycerol-3-phosphate acyltransferase
3. LysoPA(18:1(11Z)/0:0) + Stearoyl-CoA => Coenzyme A + PA(18:1(11Z)/18:0); catalysed by 1-Acyl-sn-glycerol-3-phosphate acyltransferase
4. PA(18:1(11Z)/18:0) + Water => DG(18:1(11Z)/18:0/0:0) + Phosphate; catalysed by Phosphatidate phosphatase
5. DG(18:1(11Z)/18:0/0:0) + cis-Vaccenoyl-CoA => TG(18:1(11Z)/18:0/18:1(11Z))[iso3] + Coenzyme A; catalysed by Diacylglycerol O-acyltransferase

Pathway: De Novo Triacylglycerol Biosynthesis TG(18:1(11Z)/18:0/18:1(11Z)) (PW168931)